Shewanella_baltica_S15_bc12_testmultiplegenomes (TheMEMOLab/SalmonMicrobialGenomeAtlas_SMGA): Lysine degradation
Organism: Shewanella baltica
4 reactions and 3 genes.
The model file names no subsystems; reactions are grouped by the subsystem or pathway that their identifiers have in BiGG, VMH, KEGG or MetaCyc, so a group may be only a fragment of its pathway.

1. L lysine NADPH oxygen oxidoreductase 6 hydroxylating, EC 1.14.13.59
   O2 + NADPH + L-Lysine → H2O + NADP+ + N6-Hydroxy-L-lysine  (cytosol)
   Genes: Shewanella_baltica_S15_bc12__testmultiplegenomes.RAST.CDS.2819

2. Acetyl CoA N6 hydroxy L lysine 6 acetyltransferase, EC 2.3.1.102
   Acetyl-CoA + N6-Hydroxy-L-lysine → CoA + N6-Acetyl-N6-hydroxylysine  (cytosol)
   Genes: Shewanella_baltica_S15_bc12__testmultiplegenomes.RAST.CDS.2820

3. Butanoyl CoA acceptor 2 3 oxidoreductase, EC 1.3.1.44, 1.3.8.1
   H+ + NADH + Crotonoyl-CoA → NAD+ + Butanoyl-CoA  (cytosol)
   Genes: Shewanella_baltica_S15_bc12__testmultiplegenomes.RAST.CDS.1640

4. R04175
   6-Amino-2-oxohexanoate → H2O + H+ + Delta1-Piperideine-2-carboxylate  (cytosol)
   Genes: unknown gene

Genes: Shewanella_baltica_S15_bc12__testmultiplegenomes.RAST.CDS.2819, Shewanella_baltica_S15_bc12__testmultiplegenomes.RAST.CDS.1640, Shewanella_baltica_S15_bc12__testmultiplegenomes.RAST.CDS.2820